NP_bin_49_pep (JianfengLiu1/Biohydrogen_GEMs_iMeta): genome-scale metabolic model of an organism or community that the file does not name
File NP_bin_49_pep.xml in the GitHub repository JianfengLiu1/Biohydrogen_GEMs_iMeta.

The model has 702 reactions, 507 metabolites and 223 genes. Metabolites by compartment: cytosol 394, extracellular space 81, periplasm 32.
The model file names no subsystems; reactions are grouped by the subsystem or pathway that their identifiers have in BiGG, VMH, KEGG or MetaCyc, so a group may be only a fragment of its pathway.

Subsystems (reactions, genes):
- Reactions with no subsystem: 90, 6
- Nucleotide Salvage Pathway: 76, 26
- Cofactor and Prosthetic Group Biosynthesis: 62, 34
- Transport: 43, 18
- Purine and Pyrimidine Biosynthesis: 20, 16
- Alternate Carbon Metabolism: 18, 14
- Murein Recycling: 16, 8
- Transport, extracellular: 16, 4
- Cell Envelope Biosynthesis: 16, 12
- Tyrosine, Tryptophan, and Phenylalanine Metabolism: 16, 6
- Pyrimidine metabolism: 16, 2
- Amino Acid Metabolism: 15, 1
- Glycolysis / Gluconeogenesis: 15, 14
- Nucleotide Metabolism: 12, 7
- Transport, Inner Membrane: 11, 5
- Arginine and proline metabolism: 10, 5
- Methionine Metabolism: 10, 7
- Transport, Outer Membrane Porin: 9, 0
- Threonine and Lysine Metabolism: 9, 7
- Butanoate metabolism: 8, 4
- Inorganic Ion Transport and Metabolism: 8, 3
- Folate Metabolism: 8, 6
- Cofactor and Prosthetic Group Metabolism: 8, 4
- Metabolite Repair: 8, 2
- Purine metabolism: 7, 5
- Nucleotides and nucleic acids: 6, 4
- Cysteine Metabolism: 6, 6
- Glycine and Serine Metabolism: 6, 5
- Pentose phosphate pathway: 6, 7
- Murein Biosynthesis: 6, 4
- Oxidative Phosphorylation: 5, 2
- NAD Metabolism: 5, 2
- Pyruvate metabolism: 5, 5
- Histidine metabolism: 5, 6
- Leucine Fermentation: 5, 0
- Valine, leucine, and isoleucine metabolism: 5, 2
- Membrane Lipid Metabolism: 4, 5
- Alanine and Aspartate Metabolism: 4, 4
- Lipid Metabolism: 4, 1
- Heavy Metal Tolerance: 4, 1
- Fructose and mannose metabolism: 4, 2
- Glutamate metabolism: 4, 3
- Lysine biosynthesis: 3, 2
- Transport, Outer Membrane: 3, 0
- Galactose metabolism: 3, 1
- Terpenoid backbone biosynthesis: 3, 2
- Valine, leucine and isoleucine degradation: 3, 2
- Iron uptake and metabolism: 3, 0
- Transport of unknown mechanism: 3, 0
- Central Metabolism: 3, 1
- Amino acids and related molecules: 3, 1
- Anaplerotic Reactions: 3, 5
- Exchange and demand reactions: 2, 0
- Carbohydrate Metabolism: 2, 0
- Purine metabolism (De novo): 2, 2
- TCA cycle: 2, 1
- Nicotinate and nicotinamide metabolism: 2, 1
- Secondary transporters: 2, 1
- Riboflavin metabolism: 2, 1
- Lipids: 2, 0
- Glutathione metabolism: 2, 1
- ATP-driven transport: 2, 1
- Biomass and maintenance functions: 2, 2
- Stickland Reaction: 2, 1
- Selenoamino acid metabolism: 2, 1
- PEP-dependent transporter: 2, 0
- Aminosugar metabolism: 2, 2
- Pantothenate and CoA biosynthesis: 1, 1
- Ubiquinone and other terpenoid-quinone biosynthesis: 1, 0
- Energy Production and Conversion: 1, 0
- Nucleotides: 1, 1
- Citric Acid Cycle: 1, 0
- Transport, ABC system: 1, 1
- Cofactor and Prosthetic Group Biosynthesis, Pantothenate and CoA Biosynthesis: 1, 1
- Lysine degradation: 1, 2
- Nitrogen metabolism: 1, 1
- Cell Envelope Biosynthesis, Cellulose Metabolism: 1, 0
- Cysteine and methionine metabolism: 1, 0
- Redox Metabolism: 1, 0
- Alternate Carbon and Nitrogen source, D Amino acids Metabolism: 1, 0
- Energy Metabolism: 1, 1
- Fatty Acid Metabolism: 1, 0
- One carbon pool by folate: 1, 0
- Nitrite metabolism: 1, 1
- Sulfite metabolism: 1, 0
- Fatty acid synthesis: 1, 4
- Methylglyoxal Metabolism: 1, 1
- Oxidoreduction of electron transfer metabolites: 1, 2
- ORN transport: 1, 0
- Vitamin B6 metabolism: 1, 0
- Propanoate metabolism: 1, 1
- Vitamins and Cofactor Biosynthesis: 1, 1
- CoA Biosynthesis: 1, 1
- Alanine, aspartate and glutamate metabolism: 1, 0
- Thiamine metabolism: 1, 0
- Cell Wall/Membrane/Envelope Metabolism: 1, 1
- UREA CYCLE: 1, 0
- Channel-type facilitator: 1, 1

Biomass reaction Biomass reaction: 0.000223 10-Formyltetrahydrofolate + 0.513689 L-Alanine + 0.000223 S-Adenosyl-L-methionine + 0.295792 L-Arginine + 0.241055 L-Asparagine + 0.241055 L-Aspartate + 54.1248 ATP + 0.005205 Calcium + 0.005205 Chloride + 0.000576 Coenzyme A + 0.0001 Co2+ + 0.133508 CTP + 0.000709 Copper + 0.09158 L-Cysteine + 0.026166 DATP + 0.027017 DCTP + 0.027017 DGTP + 0.026166 DTTP + 0.000223 Flavin adenine dinucleotide oxidized + 0.006715 Fe2+ + 0.007808 Iron (Fe3+) + 0.26316 L-Glutamine + 0.26316 L-Glutamate + 0.612638 Glycine + 0.215096 GTP + 48.6015 H2O + 0.094738 L-Histidine + 0.290529 L-Isoleucine + 0.195193 Potassium + 0.450531 L-Leucine + 0.343161 L-Lysine + 0.153686 L-Methionine + 0.008675 Magnesium + 0.000223 5,10-Methylenetetrahydrofolate + 0.000691 Manganese + 0.0001 Menaquinol 8 + 0.001831 Nicotinamide adenine dinucleotide + 0.000447 Nicotinamide adenine dinucleotide phosphate + 0.185265 L-Phenylalanine + 0.221055 L-Proline + 0.000223 Pyridoxal 5'-phosphate + 0.000223 Riboflavin C17H20N4O6 + 0.215792 L-Serine + 0.004338 Sulfate + 0.000223 5,6,7,8-Tetrahydrofolate + 0.000223 Thiamine diphosphate + 0.253687 L-Threonine + 0.056843 L-Tryptophan + 0.137896 L-Tyrosine + 0.1 Undecaprenyl-diphospho-N-acetylmuramoyl-(N-acetylglucosamine)-L-ala-D-glu-meso-2,6-diaminopimeloyl-D-ala-D-ala + 0.144104 UTP + 0.423162 L-Valine + 0.000341 Zinc => 53.95 ADP + 53.95 H+ + 53.9457 Phosphate + 0.773903 Diphosphate